1540.0 (lanl/friendlyNets): Cysteine and methionine metabolism
Organism: Metaclostridioides mangenotii
19 reactions and 22 genes.
The model file names no subsystems; reactions are grouped by the subsystem or pathway that their identifiers have in BiGG, VMH, KEGG or MetaCyc, so a group may be only a fragment of its pathway.

1. acetyl-CoA:L-serine O-acetyltransferase (rxn00423_c0), EC 2.3.1.30
   Acetyl-CoA + L-Serine → CoA + O-Acetyl-L-serine  (cytosol)
   Genes: WP_257431667.1

2. O3-acetyl-L-serine:hydrogen-sulfide 2-amino-2-carboxyethyltransferase (rxn00649_c0), EC 2.5.1.47, 2.5.1.65
   H2S + O-Acetyl-L-serine → Acetate + L-Cysteine  (cytosol)
   Genes: WP_257431668.1

3. L-Cysteine:2-oxoglutarate aminotransferase (rxn00647_c0), EC 2.6.1.1, 2.6.1.3
   2-Oxoglutarate + L-Cysteine ⇌ Mercaptopyruvate + L-Glutamate  (cytosol)
   Genes: WP_257431513.1 or WP_257432508.1 or WP_257432629.1 or WP_257430916.1 or WP_257432187.1

4. 3-Mercaptopyruvate:cyanide sulfurtransferase (rxn02229_c0), EC 2.8.1.2
   Sulfite + Mercaptopyruvate → Pyruvate + H2S2O3  (cytosol)

5. O-acetyl-L-homoserine acetate-lyase (L-homocysteine forming) (rxn06078_c0)
   O-Acetyl-L-homoserine + H2S2O3 + trdrd → Acetate + H+ + Sulfite + Homocysteine + trdox  (cytosol)
   Genes: WP_257431457.1

6. 5-Methyltetrahydrofolate:L-homocysteine S-methyltransferase (rxn00693_c0), EC 2.1.1.13
   Homocysteine + 5-Methyltetrahydrofolate ⇌ L-Methionine + Tetrahydrofolate  (cytosol)
   Genes: WP_257431182.1 or WP_257431704.1 or WP_257431181.1

7. ATP:L-methionine S-adenosyltransferase (rxn00126_c0), EC 2.5.1.6
   H2O + ATP + L-Methionine → Phosphate + PPi + S-Adenosyl-L-methionine + H+  (cytosol)
   Genes: WP_216467530.1 or WP_257430654.1

8. S-adenosyl-L-methionine carboxy-lyase [(5-deoxy-5-adenosyl)(3-aminopropyl)methylsulfonium-forming] (rxn00127_c0), EC 4.1.1.50
   S-Adenosyl-L-methionine + H+ → S-Adenosylmethioninamine + CO2  (cytosol)
   Genes: WP_216466654.1

9. L-methionine:oxidized-thioredoxin S-oxidoreductase (rxn06077_c0), EC 1.8.4.13, 1.8.4.14
   H2O + L-Methionine + trdox ⇌ L-Methionine S-oxide + trdrd  (cytosol)
   Genes: WP_216467823.1 or WP_257432748.1

10. L-methionine methanethiol-lyase (deaminating;2-oxobutanoate-forming) (rxn00456_c0), EC 4.4.1.11
   H2O + L-Methionine ⇌ MTTL + NH3 + 2-Oxobutyrate  (cytosol)
   Genes: WP_257431172.1 or WP_257432091.1 or WP_257432680.1

11. O-Succinyl-L-homoserine succinate-lyase (adding cysteine) (rxn15395_c0), EC 2.5.1.48, 4.2.99.9
   L-Cysteine + O-Succinyl-L-homoserine ⇌ (2R)-2-azaniumyl-4-{[(2R)-2-azaniumyl-2-carboxylatoethyl]sulfanyl}butanoate + Succinate + H+  (cytosol)
   Genes: WP_257431457.1

12. L-cysteine:2-oxoglutarate aminotransferase (rxn15091_c0), EC 2.6.1.1
   2-Oxoglutarate + L-Cysteine → D-Glutamate + Mercaptopyruvate  (cytosol)

13. Methylthioadenosine methylthioribohydrolase (rxn01021_c0), EC 3.2.2.16, 3.2.2.9
   5-Methylthioadenosine + H2O ⇌ Adenine + 5-Methylthio-D-ribose  (cytosol)
   Genes: WP_216466111.1 and WP_216466111.1

14. S-Adenosyl-L-homocysteine homocysteinylribohydrolase (rxn00143_c0), EC 3.2.2.9
   H2O + S-Adenosyl-homocysteine ⇌ Adenine + S-Ribosylhomocysteine  (cytosol)
   Genes: WP_216466111.1

15. O-acetyl-L-homoserine:hydrogen sulfide S-(3-amino-3-carboxypropyl)transferase (rxn00952_c0), EC 2.5.1.49, 4.2.99.10
   H2S + O-Acetyl-L-homoserine → Acetate + Homocysteine  (cytosol)
   Genes: WP_257431457.1

16. Succinyl-CoA:L-homoserine O-succinyltransferase (rxn01304_c0), EC 2.3.1.46
   Succinyl-CoA + L-Homoserine → CoA + O-Succinyl-L-homoserine  (cytosol)
   Genes: WP_257431456.1

17. O4-succinyl-L-homoserine:hydrogen sulfide S-(3-amino-3-carboxypropyl)transferase (rxn05957_c0), EC 2.5.1.-, 2.5.1.48
   O-Succinyl-L-homoserine + H2S → Succinate + Homocysteine  (cytosol)
   Genes: WP_257431457.1

18. 3-Sulfino-L-alanine 4-carboxy-lyase (rxn00624_c0), EC 4.1.1.12
   3-Sulfinoalanine + H+ ⇌ Sulfur dioxide + L-Alanine  (cytosol)
   Genes: WP_257431335.1

19. S-Adenosyl-L-homocysteine hydrolase (rxn00141_c0), EC 3.3.1.1
   H2O + S-Adenosyl-homocysteine → Homocysteine + Adenosine  (cytosol)